filtered-Reactions.tbl (DriesClose/Validation-PaRMMoSaHN): streptorubin B biosynthesis
Organism: an organism or community that the file does not name
32 reactions and 3 genes.

1. (3R)-3-Hydroxypalmitoyl-[acyl-carrier-protein]:NADP+ oxidoreductase, EC 1.1.1.100
   NADP + R-3-hydroxypalmitoyl-acyl-carrierprotein- ⇌ H+ + NADPH + 3-oxohexadecanoyl-acp  (cytosol)
   Genes: NOEMGP_14435

2. (3R)-3-Hydroxyhexanoyl-[acyl-carrier-protein]:NADP+ oxidoreductase, EC 1.1.1.100
   NADP + D-3-Hydroxyhexanoyl-[acp] ⇌ H+ + NADPH + 3-Oxohexanoyl-[acp]  (cytosol)
   Genes: NOEMGP_14435

3. (3R)-3-Hydroxybutanoyl-[acyl-carrier protein]:NADP+ oxidoreductase, EC 1.1.1.100
   NADP + (R)-3-Hydroxybutanoyl-[acyl-carrier protein] ⇌ H+ + NADPH + Acetoacetyl-ACP  (cytosol)
   Genes: NOEMGP_14435

4. (3R)-3-Hydroxydodecanoyl-[acyl-carrier-protein]:NADP+ oxidoreductase, EC 1.1.1.100
   NADP + D-3-Hydroxydodecanoyl-[acp] ⇌ H+ + NADPH + 3-oxododecanoyl-acp  (cytosol)
   Genes: NOEMGP_14435

5. (3R)-3-Hydroxyoctanoyl-[acyl-carrier-protein]:NADP+ oxidoreductase, EC 1.1.1.100
   NADP + (R)-3-Hydroxyoctanoyl-[acyl-carrier protein] ⇌ H+ + NADPH + 3-oxooctanoyl-acp  (cytosol)
   Genes: NOEMGP_14435

6. (3R)-3-Hydroxytetradecanoyl-[acyl-carrier-protein]:NADP+ oxidoreductase, EC 1.1.1.100
   NADP + HMA ⇌ H+ + NADPH + 3-oxotetradecanoyl-acp  (cytosol)
   Genes: NOEMGP_14435

7. Octanoyl-[acyl-carrier protein]:malonyl-[acyl-carrier-protein] C-acyltransferase (decarboxylating), EC 2.3.1.179, 2.3.1.41
   H+ + Octanoyl-ACP + Malonyl-acyl-carrierprotein- → CO2 + 3-oxodecanoyl-acp + ACP  (cytosol)
   Genes: NOEMGP_14415 or NOEMGP_14440

8. (3R)-3-Hydroxydecanoyl-[acyl-carrier-protein]:NADP+ oxidoreductase, EC 1.1.1.100
   H+ + NADPH + 3-oxodecanoyl-acp → NADP + (R)-3-Hydroxydecanoyl-[acyl-carrier protein]  (cytosol)
   Genes: NOEMGP_14435

9. acetyl-CoA:[acyl-carrier-protein] S-acetyltransferase, EC 2.3.1.180
   Acetyl-CoA + ACP ⇌ CoA + Acetyl-ACP  (cytosol)
   Genes: NOEMGP_14415

10. Acyl-[acyl-carrier-protein]:malonyl-[acyl-carrier-protein] C-acyltransferase (decarboxylating), EC 2.3.1.179, 2.3.1.41
   H+ + Malonyl-acyl-carrierprotein- + Acetyl-ACP → CO2 + Acetoacetyl-ACP + ACP  (cytosol)
   Genes: NOEMGP_14415 or NOEMGP_14440

11. Tetradecanoyl-[acyl-carrier protein]:malonyl-[acyl-carrier-protein] C-acyltransferase (decarboxylating), EC 2.3.1.179, 2.3.1.41
   H+ + Malonyl-acyl-carrierprotein- + Myristoyl-ACP → CO2 + 3-oxohexadecanoyl-acp + ACP  (cytosol)
   Genes: NOEMGP_14415 or NOEMGP_14440

12. dodecanoyl-[acyl-carrier-protein]:malonyl-[acyl-carrier-protein] C-acyltransferase (decarboxylating), EC 2.3.1.179, 2.3.1.41
   H+ + Malonyl-acyl-carrierprotein- + Dodecanoyl-ACP → CO2 + 3-oxotetradecanoyl-acp + ACP  (cytosol)
   Genes: NOEMGP_14415 or NOEMGP_14440

13. butyryl-[acyl-carrier protein]:malonyl-[acyl-carrier-protein] C-acyltransferase (decarboxylating), EC 2.3.1.179, 2.3.1.41
   H+ + Malonyl-acyl-carrierprotein- + Butyryl-ACP → CO2 + 3-Oxohexanoyl-[acp] + ACP  (cytosol)
   Genes: NOEMGP_14415 or NOEMGP_14440

14. Decanoyl-[acyl-carrier protein]:malonyl-[acyl-carrier-protein] C-acyltransferase (decarboxylating), EC 2.3.1.179, 2.3.1.41
   H+ + Malonyl-acyl-carrierprotein- + Decanoyl-ACP → CO2 + 3-oxododecanoyl-acp + ACP  (cytosol)
   Genes: NOEMGP_14415 or NOEMGP_14440

15. hexanoyl-[acyl-carrier protein]:malonyl-[acyl-carrier-protein] C-acyltransferase (decarboxylating), EC 2.3.1.179, 2.3.1.41
   H+ + Malonyl-acyl-carrierprotein- + Hexanoyl-ACP → CO2 + 3-oxooctanoyl-acp + ACP  (cytosol)
   Genes: NOEMGP_14415 or NOEMGP_14440

16. 3-oxoacyl-[acyl-carrier-protein] synthase (n-C12:1), EC 2.3.1.179, 2.3.1.41
   H+ + Malonyl-acyl-carrierprotein- + cis-dec-3-enoyl-[acyl-carrier protein] → CO2 + ACP + 3-oxo-cis-dodec-5-enoyl-[acyl-carrier protein]  (cytosol)
   Genes: NOEMGP_14440

17. 3-oxoacyl-[acyl-carrier-protein] reductase (n-C12:1), EC 1.1.1.100
   H+ + NADPH + 3-oxo-cis-dodec-5-enoyl-[acyl-carrier protein] ⇌ NADP + (R)-3-hydroxy-cis-dodec-5-enoyl-[acyl-carrier protein]  (cytosol)
   Genes: NOEMGP_14435

18. 3-oxoacyl-[acyl-carrier-protein] synthase (n-C14:1), EC 2.3.1.179, 2.3.1.41
   H+ + Malonyl-acyl-carrierprotein- + cis-dodec-5-enoyl-[acyl-carrier protein] → CO2 + ACP + 3-oxo-cis-myristol-7-eoyl-[acyl-carrier protein]  (cytosol)
   Genes: NOEMGP_14440

19. 3-oxoacyl-[acyl-carrier-protein] reductase (n-C14:1), EC 1.1.1.100
   H+ + NADPH + 3-oxo-cis-myristol-7-eoyl-[acyl-carrier protein] ⇌ NADP + (R)-3-hydroxy-cis-myristol-7-eoyl-[acyl-carrier protein]  (cytosol)
   Genes: NOEMGP_14435

20. 3-oxoacyl-[acyl-carrier-protein] synthase (n-C16:1), EC 2.3.1.179, 2.3.1.41
   H+ + Malonyl-acyl-carrierprotein- + Tetradecenoyl-ACP → CO2 + ACP + 3-oxo-cis-palm-9-eoyl-[acyl-carrier protein]  (cytosol)
   Genes: NOEMGP_14440

21. 3-oxoacyl-[acyl-carrier-protein] reductase (n-C16:1), EC 1.1.1.100
   H+ + NADPH + 3-oxo-cis-palm-9-eoyl-[acyl-carrier protein] ⇌ NADP + (R)-3-hydroxy-cis-palm-9-eoyl-[acyl-carrier protein]  (cytosol)
   Genes: NOEMGP_14435

22. 3-oxoacyl-[acyl-carrier-protein] synthase (n-C18:0), EC 2.3.1.179, 2.3.1.41
   H+ + Malonyl-acyl-carrierprotein- + Palmitoyl-ACP → CO2 + ACP + 3-Oxooctadecanoyl-[acyl-carrier protein]  (cytosol)
   Genes: NOEMGP_14440

23. 3-oxoacyl-[acyl-carrier-protein] reductase (n-C18:0), EC 1.1.1.100
   H+ + NADPH + 3-Oxooctadecanoyl-[acyl-carrier protein] ⇌ NADP + R-3-Hydroxyoctadecanoyl-acyl-carrierprotein-  (cytosol)
   Genes: NOEMGP_14435

24. 3-oxoacyl-[acyl-carrier-protein] synthase (n-C18:1), EC 2.3.1.179, 2.3.1.41
   H+ + Malonyl-acyl-carrierprotein- + Hexadecenoyl-ACP → CO2 + ACP + 3-oxo-cis-vacc-11-enoyl-[acyl-carrier protein]  (cytosol)
   Genes: NOEMGP_14440

25. 3-oxoacyl-[acyl-carrier-protein] reductase (n-C18:1), EC 1.1.1.100
   H+ + NADPH + 3-oxo-cis-vacc-11-enoyl-[acyl-carrier protein] ⇌ NADP + (R)-3-hydroxy-cis-vacc-11-enoyl-[acyl-carrier protein]  (cytosol)
   Genes: NOEMGP_14435

26. beta-ketoacyl-ACP synthase (2), EC 2.3.1.180
   H+ + Acetyl-CoA + Malonyl-acyl-carrierprotein- → CO2 + CoA + Acetoacetyl-ACP  (cytosol)
   Genes: NOEMGP_14415

27. b-ketoacyl synthetase (Iso-C14:0), EC 2.3.1.179, 2.3.1.41
   12 H+ + 8 NADPH + 4 Malonyl-acyl-carrierprotein- + Iso-C6:0 ACP → 4 CO2 + 4 H2O + 8 NADP + 4 ACP + Iso-C14:0 ACP  (cytosol)
   Genes: NOEMGP_14440

28. b-ketoacyl synthetase (Iso-C15:0), EC 2.3.1.179, 2.3.1.41
   12 H+ + 8 NADPH + 4 Malonyl-acyl-carrierprotein- + Iso-C7:0 ACP → 4 CO2 + 4 H2O + 8 NADP + 4 ACP + iso-C15:0 ACP  (cytosol)
   Genes: NOEMGP_14440

29. b-ketoacyl synthetase (C15:0), EC 2.3.1.179, 2.3.1.41
   15 H+ + 10 NADPH + 5 Malonyl-acyl-carrierprotein- + Fatty Acid (n-C5:0 ACP) → 5 CO2 + 5 H2O + 10 NADP + 5 ACP + pentadecanoyl-ACP (n-C15:0ACP)  (cytosol)
   Genes: NOEMGP_14440

30. b-ketoacyl synthetase (Iso-C16:0), EC 2.3.1.179, 2.3.1.41
   15 H+ + 10 NADPH + 5 Malonyl-acyl-carrierprotein- + Iso-C6:0 ACP → 5 CO2 + 5 H2O + 10 NADP + 5 ACP + Iso-C16:0 ACP  (cytosol)
   Genes: NOEMGP_14440

31. b-ketoacyl synthetase (C17:0), EC 2.3.1.179, 2.3.1.41
   18 H+ + 12 NADPH + 6 Malonyl-acyl-carrierprotein- + Fatty Acid (n-C5:0 ACP) → 6 CO2 + 6 H2O + 12 NADP + 6 ACP + heptadecanoyl-ACP (n-C17:0ACP)  (cytosol)
   Genes: NOEMGP_14440

32. MALONYL-ACPDECARBOX-RXN, EC 2.3.1.179, 2.3.1.41
   H+ + Malonyl-acyl-carrierprotein- → CO2 + Acetyl-ACP  (cytosol)
   Genes: NOEMGP_14440